One subsystem of 1359159.3 (emmamglass/Bacterial_Pathogens_GENRE_Database), a genome-scale metabolic model of Anaplasma phagocytophilum str. HGE2: 4 reactions and 4 genes.
The model file names no subsystems; reactions are grouped by the subsystem or pathway that their identifiers have in BiGG, VMH, KEGG or MetaCyc, so a group may be only a fragment of its pathway.
Gene identifiers with a prefix, such as geb:GM18_3695, appear to be sequence matches in KEGG and can belong to other species.

1. Formate dehydrogenase (NADP+), EC 1.17.1.10, 1.2.1.43
   NADP + Formate → NADPH + CO2  (cytosol)
   Genes: geb:GM18_3695

2. Fructose-Bisphosphate Aldolase, Putative, EC 4.1.2.13
   Glycerone-phosphate + Glyceraldehyde3-phosphate ⇌ D-fructose-1,6-bisphosphate  (cytosol)
   Genes: aph:APH_1258

3. Fructose-1,6-Bisphosphatase, Putative / D-Fructose-1,6-Bisphosphate 1-Phosphohydrolase, Putative / Fbpase, Putative, EC 3.1.3.11
   D-fructose-1,6-bisphosphate + H2O ⇌ Phosphate + D-fructose-6-phosphate  (cytosol)
   Genes: aph:APH_0222

4. 5,10-methylenetetrahydromethanopterin:glycine hydroxymethyltransferase, EC 2.1.2.-, 2.1.2.1
   H4MPT + L-Serine ⇌ 5,10-Methylenetetrahydromethanopterin + H2O + Glycine  (cytosol)
   Genes: apd:YYY_00755

Subsystem: Methane metabolism